A KEGG organism pathway
Organism: Cupriavidus necator NH9 (Prokaryotes > Bacteria > Betaproteobacteria > Cupriavidus)
Derived from the reference map by orthology, which does not show that the pathway is active here.

[Reaction sequence 1 (genes listed for only part of it)]
Step 1: Phenylacetic acid => Phenylacetyl-CoA. ATP + Phenylacetic acid + CoA <=> AMP + Diphosphate + Phenylacetyl-CoA (R02539, EC 6.2.1.30). Catalysed by phenylacetate-CoA ligase: BJN34_17740, BJN34_32050.
Step 2: Phenylacetyl-CoA => 2-(1,2-Epoxy-1,2-dihydrophenyl)acetyl-CoA. Phenylacetyl-CoA + Oxygen + NADPH + H+ <=> 2-(1,2-Epoxy-1,2-dihydrophenyl)acetyl-CoA + H2O + NADP+ (R09838, EC 1.14.13.149). Catalysed by ring-1,2-phenylacetyl-CoA epoxidase subunit PaaA: BJN34_18815, BJN34_32080; ring-1,2-phenylacetyl-CoA epoxidase subunit PaaB: BJN34_18820, BJN34_32075; ring-1,2-phenylacetyl-CoA epoxidase subunit PaaC: BJN34_18825, BJN34_32070; ring-1,2-phenylacetyl-CoA epoxidase subunit PaaD: BJN34_18830, BJN34_32065; ring-1,2-phenylacetyl-CoA epoxidase subunit PaaE: BJN34_18835, BJN34_32060.
Step 3: 2-(1,2-Epoxy-1,2-dihydrophenyl)acetyl-CoA <=> 2-Oxepin-2(3H)-ylideneacetyl-CoA (R09837, EC 5.3.3.18). Catalysed by 2-(1,2-epoxy-1,2-dihydrophenyl)acetyl-CoA isomerase: BJN34_12500, BJN34_17730, BJN34_19180, BJN34_24760.
Step 4: 2-Oxepin-2(3H)-ylideneacetyl-CoA => 3-Oxo-5,6-dehydrosuberyl-CoA semialdehyde. Reaction R09836. No gene is listed for this step.
Step 5: 3-Oxo-5,6-dehydrosuberyl-CoA semialdehyde => 3-Oxo-5,6-dehydrosuberyl-CoA. Reaction R09820. No gene is listed for this step.
Step 6: 3-Oxo-5,6-dehydrosuberyl-CoA => 5-Carboxy-2-pentenoyl-CoA. 3-Oxo-5,6-dehydrosuberyl-CoA + CoA <=> 5-Carboxy-2-pentenoyl-CoA + Acetyl-CoA (R09839, EC 2.3.1.223). Catalysed by 2-(1,2-epoxy-1,2-dihydrophenyl)acetyl-CoA isomerase: BJN34_12500, BJN34_17730, BJN34_19180, BJN34_24760.
Step 7: 5-Carboxy-2-pentenoyl-CoA => (3S)-3-Hydroxyadipyl-CoA. 5-Carboxy-2-pentenoyl-CoA + H2O <=> (3S)-3-Hydroxyadipyl-CoA (R06942, EC 4.2.1.17). Catalysed by enoyl-CoA hydratase: BJN34_17710, BJN34_31105.
Step 8: (3S)-3-Hydroxyadipyl-CoA => 3-Oxoadipyl-CoA. (3S)-3-Hydroxyadipyl-CoA + NAD+ <=> 3-Oxoadipyl-CoA + NADH + H+ (R06941, EC 1.1.1.157). Catalysed by 3-hydroxybutyryl-CoA dehydrogenase: BJN34_01670, BJN34_05830, BJN34_29930.
Step 9: 3-Oxoadipyl-CoA => Succinyl-CoA. Reaction R00829. No gene is listed for this step.

[Reaction sequence 2 (genes listed for only part of it)]
Step 1: trans-Cinnamate => cis-3-(3-Carboxyethenyl)-3,5-cyclohexadiene-1,2-diol. trans-Cinnamate + Oxygen + NADH + H+ <=> cis-3-(3-Carboxyethenyl)-3,5-cyclohexadiene-1,2-diol + NAD+ (R06783, EC 1.14.12.19). Catalysed by 3-phenylpropionate/trans-cinnamate dioxygenase ferredoxin reductase component: BJN34_09625, BJN34_15065, BJN34_18160, BJN34_29235, BJN34_29475; 3-phenylpropionate/trans-cinnamate dioxygenase ferredoxin component: BJN34_28140, BJN34_28530, BJN34_29470.
Step 2: cis-3-(3-Carboxyethenyl)-3,5-cyclohexadiene-1,2-diol => trans-2,3-Dihydroxycinnamate. Reaction R06785. No gene is listed for this step.
Step 3: From the substrate of step 1: trans-Cinnamate => trans-3-Hydroxycinnamate. Reaction R06781. No gene is listed for this step.
Step 4: trans-3-Hydroxycinnamate => trans-2,3-Dihydroxycinnamate. trans-3-Hydroxycinnamate + Oxygen + NADH + H+ <=> trans-2,3-Dihydroxycinnamate + H2O + NAD+ (R06787, EC 1.14.13.127). Catalysed by 3-(3-hydroxy-phenyl)propionate hydroxylase: BJN34_26025, BJN34_29590.
Step 5: trans-2,3-Dihydroxycinnamate => 2-Hydroxy-6-ketononatrienedioate. Reaction R06788. No gene is listed for this step.
Step 6: 2-Hydroxy-6-ketononatrienedioate => 2-Hydroxy-2,4-pentadienoate. Reaction R06789. No gene is listed for this step.
Step 7: 2-Hydroxy-2,4-pentadienoate => 4-Hydroxy-2-oxopentanoate. 2-Hydroxy-2,4-pentadienoate + H2O <=> 4-Hydroxy-2-oxopentanoate (R02601, EC 4.2.1.80). Catalysed by 2-keto-4-pentenoate hydratase: BJN34_26410.
Step 8: 4-Hydroxy-2-oxopentanoate => Acetaldehyde. Acetaldehyde + Pyruvate <=> 4-Hydroxy-2-oxopentanoate (R00750, EC 4.1.3.39). Catalysed by 4-hydroxy 2-oxovalerate aldolase: BJN34_09355, BJN34_26430.
Step 9: Acetaldehyde <=> Acetyl-CoA. Acetaldehyde + CoA + NAD+ <=> Acetyl-CoA + NADH + H+ (R00228, EC 1.2.1.10). Catalysed by acetaldehyde dehydrogenase: BJN34_09350, BJN34_26425.

[Further reactions]
  3-(3-Hydroxyphenyl)propanoic acid => 3-(2,3-Dihydroxyphenyl)propanoate. 3-(3-Hydroxyphenyl)propanoic acid + Oxygen + NADH + H+ <=> 3-(2,3-Dihydroxyphenyl)propanoate + H2O + NAD+ (R06786, EC 1.14.13.127). Catalysed by 3-(3-hydroxy-phenyl)propionate hydroxylase: BJN34_26025, BJN34_29590.
  Phenylpropanoate => cis-3-(Carboxy-ethyl)-3,5-cyclo-hexadiene-1,2-diol. Phenylpropanoate + Oxygen + NADH + H+ <=> cis-3-(Carboxy-ethyl)-3,5-cyclo-hexadiene-1,2-diol + NAD+ (R06782, EC 1.14.12.19). Catalysed by 3-phenylpropionate/trans-cinnamate dioxygenase ferredoxin reductase component: BJN34_09625, BJN34_15065, BJN34_18160, BJN34_29235, BJN34_29475; 3-phenylpropionate/trans-cinnamate dioxygenase ferredoxin component: BJN34_28140, BJN34_28530, BJN34_29470.
  Phenylacetyl-CoA => Phenylacetic acid. Phenylacetyl-CoA + H2O <=> Phenylacetic acid + CoA (R09840, EC 3.1.2.-). Catalysed by acyl-CoA thioesterase: BJN34_17735.
  Phenyllactate <=> Phenylpyruvate. Phenyllactate + NAD+ <=> Phenylpyruvate + NADH + H+ (R01370, EC 1.1.1.237). Catalysed by hydroxycarboxylate dehydrogenase B: BJN34_25865.
  Phenylpyruvate <=> L-Phenylalanine. L-Phenylalanine + 2-Oxoglutarate <=> Phenylpyruvate + L-Glutamate (R00694, EC 2.6.1.1, 2.6.1.57, 2.6.1.9). Catalysed by aspartate aminotransferase: BJN34_25635; histidinol-phosphate aminotransferase: BJN34_04470, BJN34_18300; aromatic-amino-acid transaminase: BJN34_06075, BJN34_27065.
  D-Phenylalanine => Phenylpyruvate. D-Phenylalanine + H2O + Quinone <=> Phenylpyruvate + Ammonia + Hydroquinone (R01374, EC 1.4.5.1). Catalysed by D-amino-acid dehydrogenase: BJN34_04335, BJN34_04610, BJN34_24215.
  Phenylpyruvate => 2-Hydroxyphenylacetate. Phenylpyruvate + Oxygen <=> 2-Hydroxyphenylacetate + CO2 (R01372, EC 1.13.11.27). Catalysed by 4-hydroxyphenylpyruvate dioxygenase: BJN34_27075, BJN34_31955.
  Phenylacetaldehyde <=> Phenylacetic acid. Phenylacetaldehyde + NAD+ + H2O <=> Phenylacetic acid + NADH + H+ (R02536, EC 1.2.1.39). Catalysed by phenylacetaldehyde dehydrogenase: BJN34_09315, BJN34_23740.
  D-Phenylalanine <=> Phenylpyruvate. D-Phenylalanine + 2-Oxoglutarate <=> Phenylpyruvate + D-Glutamate (R01582, EC 2.6.1.21). Catalysed by D-alanine transaminase: BJN34_13510.
  2-Phenylacetamide => Phenylacetic acid. 2-Phenylacetamide + H2O <=> Phenylacetic acid + Ammonia (R02540, EC 3.5.1.4). Catalysed by amidase: BJN34_07485, BJN34_08775, BJN34_23735, BJN34_27520, BJN34_30640, BJN34_33905, BJN34_34230.
  L-Phenylalanine => 2-Phenylacetamide. L-Phenylalanine + Oxygen <=> 2-Phenylacetamide + CO2 (R00698, EC 1.11.1.21). Catalysed by catalase-peroxidase: BJN34_14945.
  Phenethylamine <=> Phenylacetaldehyde. Phenethylamine + Oxygen + H2O <=> Phenylacetaldehyde + Ammonia + Hydrogen peroxide (R02613, EC 1.4.3.4). Catalysed by monoamine oxidase: BJN34_13275, BJN34_13320.
  L-Phenylalanine => L-Tyrosine. Tetrahydrobiopterin + L-Phenylalanine + Oxygen <=> Dihydrobiopterin + L-Tyrosine + H2O (R01795, EC 1.14.16.1). Catalysed by phenylalanine-4-hydroxylase: BJN34_19625.
  Phenyllactate <=> Phenylpyruvate. Phenyllactate + NADP+ <=> Phenylpyruvate + NADPH + H+ (R01371, EC 1.1.1.237). Catalysed by hydroxycarboxylate dehydrogenase B: BJN34_25865.
  Phenylethyl alcohol <=> Phenylacetaldehyde. Phenylethyl alcohol + NAD+ <=> Phenylacetaldehyde + NADH + H+ (R02611, EC 1.1.1.90). Catalysed by aryl-alcohol dehydrogenase: BJN34_31480.

Name of this pathway: Phenylalanine metabolism - Cupriavidus necator NH9
KEGG pathway cuh00360
Class: Metabolism > Amino acid metabolism
